AGORA2 Eubacterium rectale DSM 17629: Pyrimidine catabolism
Organism: Eubacterium rectale DSM 17629
7 reactions and 7 genes.

- Cytidine + H2O + H+ → Ammonium + Uridine in the cytosol. Cytidine Deaminase (EC 3.5.4.5), encoded by EUR_31910. Rhea 16072; KEGG R01878; MetaNetX MNXR97039.
- phosphate + Uridine ⇌ alpha-D-Ribose 1-phosphate + uracil in the cytosol. Pyrimidine-Nucleoside Phosphorylase (Uracil) (EC 2.4.2.2, 2.4.2.3), encoded by EUR_31890. Rhea 24391; KEGG R01876; MetaNetX MNXR103377.
- dCMP + H2O + H+ ⇌ dUMP + Ammonium in the cytosol. DCMP Deaminase (EC 3.5.4.12), encoded by EUR_30520. Rhea 22927; KEGG R01663; MetaNetX MNXR97185.
- Deoxycytidine + H2O + H+ → Deoxyuridine + Ammonium in the cytosol. Deoxycytidine Deaminase (EC 3.5.4.5), encoded by EUR_31910. Rhea 13436; KEGG R02485; MetaNetX MNXR97207.
- (S)-dihydroorotate + NAD+ → H+ + NADH + Orotate in the cytosol. NAD dependent dihydoorotic acid dehydrogenase, encoded by 657318.4.2496_10.peg or 657318.4.2497_11.peg.
- dUTP + H2O → dUMP + H+ + Diphosphate in the cytosol. DUTP Diphosphatase (EC 3.6.1.-, 3.6.1.23, 3.6.1.9), encoded by EUR_18530. Rhea 10251; KEGG R02100; MetaNetX MNXR97822.
- H2O + P1,P4-Bis(5-uridyl) tetraphosphate; UppppU ⇌ 2 H+ + UMP + UTP in the cytosol. P1,P4-Bis(5-nucleosyl)-tetraphosphate nucleotidohydrolase (EC 3.6.1.17), encoded by EUR_28890. MetaNetX MNXR73713.